Inositol phosphate metabolism in Streptococcus salivarius (strain CCHSS3)
Subsystem of Path2Models BMID000000141087, a genome-scale metabolic model of Streptococcus salivarius (strain CCHSS3). It holds 4 reactions and 5 genes.
The model assigns no subsystems; reactions are grouped by the KEGG pathway of their KEGG reaction, so a group may be only a fragment of its pathway. Arrows are two-way because the pipeline did not curate directions.

1. D-glyceraldehyde-3-phosphate aldose-ketose-isomerase (MNXR5115_i), EC 5.3.1.1
   glycerone phosphate <=> D-glyceraldehyde 3-phosphate  (intracellular)
   Genes: SALIVB_1601 or MetaCyc_GI6B_1200_MONOMER or MetaCyc_GI6B_1573_MONOMER
   KEGG R01015

2. 1D-myo-Inositol 3-phosphate phosphohydrolase (MNXR3546_i), EC 3.1.3.25
   H2O + 1D-myo-inositol 3-phosphate(2-) <=> myo-inositol + phosphate  (intracellular)
   Genes: SALIVB_1033
   KEGG R01187

3. 1D-myo-Inositol 4-phosphate phosphohydrolase (MNXR3547_i), EC 3.1.3.25
   H2O + 1D-myo-inositol 4-phosphate(2-) <=> myo-inositol + phosphate  (intracellular)
   Genes: SALIVB_1033
   KEGG R01186

4. 1D-myo-Inositol 1-phosphate phosphohydrolase (MNXR3542_i), EC 3.1.3.25
   H2O + 1D-myo-inositol 1-phosphate(2-) <=> myo-inositol + phosphate  (intracellular)
   Genes: SALIVB_1033 or MetaCyc_GI6B_1025_MONOMER
   KEGG R01185